A KEGG organism pathway
Organism: Mycoplasma suis KI3806 (Prokaryotes > Bacteria > Mycoplasmatota > Mycoplasma)
Projected from a reference pathway through KEGG orthologs, so not all of it need apply to this organism.
Only part of this genome's gene assignments is listed here.

[Genes]
- rplA (MSUIS_02440): large subunit ribosomal protein L1 [K02863]
- rplJ (MSUIS_03550): large subunit ribosomal protein L10 [K02864]
- rplK (MSUIS_02430): large subunit ribosomal protein L11 [K02867]
- rplM (MSUIS_04760): large subunit ribosomal protein L13 [K02871]
- rplN (MSUIS_03690): large subunit ribosomal protein L14 [K02874]
- rplO (MSUIS_03770): large subunit ribosomal protein L15 [K02876]
- rplP (MSUIS_03660): large subunit ribosomal protein L16 [K02878]
- rplQ (MSUIS_03980): large subunit ribosomal protein L17 [K02879]
- rplR (MSUIS_03750): large subunit ribosomal protein L18 [K02881]
- rplS (MSUIS_03950): large subunit ribosomal protein L19 [K02884]
- rplT (MSUIS_06790): large subunit ribosomal protein L20 [K02887]
- rplU (MSUIS_03510): large subunit ribosomal protein L21 [K02888]
- rplV (MSUIS_03640): large subunit ribosomal protein L22 [K02890]
- rplW (MSUIS_03600): large subunit ribosomal protein L23 [K02892]
- rplX (MSUIS_03700): large subunit ribosomal protein L24 [K02895]
- rpmA (MSUIS_02420): large subunit ribosomal protein L27 [K02899]
- rpmB (MSUIS_03440): large subunit ribosomal protein L28 [K02902]
- rpmC (MSUIS_03670): large subunit ribosomal protein L29 [K02904]
- rplC (MSUIS_03580): large subunit ribosomal protein L3 [K02906]
- rpmE (MSUIS_07970): large subunit ribosomal protein L31 [K02909]
- MSUIS_02625: 50S ribosomal protein L32 [K02911]
- rpmG (MSUIS_07770): large subunit ribosomal protein L33 [K02913]
- rpmL (MSUIS_06800): large subunit ribosomal protein L35 [K02916]
- rpmJ (MSUIS_03860): large subunit ribosomal protein L36 [K02919]
- rplD (MSUIS_03590): large subunit ribosomal protein L4 [K02926]
- rplE (MSUIS_03710): large subunit ribosomal protein L5 [K02931]
- rplF (MSUIS_03740): large subunit ribosomal protein L6 [K02933]
- rplL (MSUIS_03560): large subunit ribosomal protein L7/L12 [K02935]
- rpsJ (MSUIS_03570): small subunit ribosomal protein S10 [K02946]
- rpsK (MSUIS_03880): small subunit ribosomal protein S11 [K02948]
- rpsL (MSUIS_04090): small subunit ribosomal protein S12 [K02950]
- rpsM (MSUIS_03870): small subunit ribosomal protein S13 [K02952]
- rpsZ (MSUIS_03720): small subunit ribosomal protein S14 [K02954]
- rpsO (MSUIS_02410): small subunit ribosomal protein S15 [K02956]
- rpsP (MSUIS_03930): small subunit ribosomal protein S16 [K02959]
- rpsQ (MSUIS_03680): small subunit ribosomal protein S17 [K02961]
- rpsR (MSUIS_00210): small subunit ribosomal protein S18 [K02963]
- rpsS (MSUIS_03630): small subunit ribosomal protein S19 [K02965]
- rpsB (MSUIS_03010): small subunit ribosomal protein S2 [K02967]
- rpsT (MSUIS_04360): small subunit ribosomal protein S20 [K02968]
- rpsC (MSUIS_03650): small subunit ribosomal protein S3 [K02982]
- rpsD (MSUIS_03450): small subunit ribosomal protein S4 [K02986]
- rpsE (MSUIS_03760): small subunit ribosomal protein S5 [K02988]
- rpsF (MSUIS_00190): small subunit ribosomal protein S6 [K02990]
- rpsG (MSUIS_04100): small subunit ribosomal protein S7 [K02992]
- rpsH (MSUIS_03730): small subunit ribosomal protein S8 [K02994]
- rpsI (MSUIS_03530): small subunit ribosomal protein S9 [K02996]

The pathway described above: Ribosome - Mycoplasma suis KI3806
KEGG pathway msk03010
Class: Genetic Information Processing > Translation
